all_models_refined (auz107/DS_Lab): Glycolysis/Gluconeogenesis
Organism: Klebsiella pneumoniae
22 reactions and 32 genes.

- D-Glycerate 2-phosphate <-> H2O + Phosphoenolpyruvate in the cytosol. enolase (EC 4.2.1.11), encoded by KPN_03123.
- ADP + H+ + Phosphoenolpyruvate -> ATP + Pyruvate in the cytosol. pyruvate kinase (EC 2.7.1.40), encoded by KPN_02369 or KPN_01093 or KPN_02133.
- Coenzyme A + Nicotinamide adenine dinucleotide + Pyruvate -> Acetyl-CoA + CO2 + Nicotinamide adenine dinucleotide - reduced in the cytosol. pyruvate dehydrogenase (EC 1.2.1, 1.2.1.51, 1.2.4.1), encoded by KPN_00120 and KPN_00118 and KPN_00119.
- ATP + H2O + Pyruvate -> AMP + 2 H+ + Phosphoenolpyruvate + Phosphate in the cytosol. phosphoenolpyruvate synthase (EC 2.7.9.2), encoded by KPN_02160.
- D-Glucose 1-phosphate + H2O -> D-Glucose + Phosphate in the periplasm. Glucose-1-phosphatase (EC 3.1.3.10), encoded by KPN_01027.
- D-Glycerate 2-phosphate <-> 3-Phospho-D-glycerate in the cytosol. phosphoglycerate mutase (EC 5.4.2.1, 5.4.2.11, 5.4.2.12), encoded by KPN_00768 or KPN_04850 or KPN_03956.
- 3-Phospho-D-glycerate + ATP <-> 3-Phospho-D-glyceroyl phosphate + ADP in the cytosol. phosphoglycerate kinase (EC 2.7.2.3), encoded by KPN_03355.
- Glyceraldehyde 3-phosphate + Nicotinamide adenine dinucleotide + Phosphate <-> 3-Phospho-D-glyceroyl phosphate + H+ + Nicotinamide adenine dinucleotide - reduced in the cytosol. glyceraldehyde-3-phosphate dehydrogenase (EC 1.2.1.12, 1.2.1.59), encoded by KPN_01197.
- D-Fructose 6-phosphate <-> Dihydroxyacetone + Glyceraldehyde 3-phosphate in the cytosol. fructose 6-phosphate aldolase (EC 4.1.2), encoded by KPN_04242.
- D-Fructose 1,6-bisphosphate <-> Dihydroxyacetone phosphate + Glyceraldehyde 3-phosphate in the cytosol. fructose-bisphosphate aldolase (EC 4.1.2.13), encoded by KPN_03354 or KPN_02549.
- Dihydroxyacetone phosphate <-> Glyceraldehyde 3-phosphate in the cytosol. triose-phosphate isomerase (EC 5.3.1.1), encoded by KPN_04005 or KPN_01120.
- D-Fructose 1,6-bisphosphate + H2O -> D-Fructose 6-phosphate + Phosphate in the cytosol. fructose-bisphosphatase (EC 3.1.3.11), encoded by KPN_04626 or KPN_04001.
- ATP + D-Fructose 6-phosphate -> ADP + D-Fructose 1,6-bisphosphate + H+ in the cytosol. phosphofructokinase (EC 2.7.1.11), encoded by KPN_04223 or KPN_02183.
- D-Glucose 6-phosphate <-> D-Fructose 6-phosphate in the cytosol. glucose-6-phosphate isomerase (EC 5.3.1.9), encoded by KPN_04413.
- D-Glucose 6-phosphate + H2O -> D-Glucose + Phosphate in the cytosol. glucose-6-phosphate phosphatase (EC 3.1.3.58, 3.1.3.9), encoded by KPN_00856.
- ATP + D-Glucose -> ADP + D-Glucose 6-phosphate + H+ in the cytosol. hexokinase (D-glucose:ATP) (EC 2.7.1.1, 2.7.1.2), encoded by KPN_02738.
- Glycogen C6H10O5 -> branching glycogen in the cytosol. 1,4-alpha-glucan branching enzyme (glycogen -> bglycogen) (EC 2.4.1.18), encoded by KPN_03798.
- branching glycogen + Phosphate -> D-Glucose 1-phosphate in the cytosol. glycogen phosphorylase (EC 2.4.1.1), encoded by KPN_03794 or KPN_03787.
- ATP + D-Glucose 1-phosphate + H+ -> ADPglucose + Diphosphate in the cytosol. glucose-1-phosphate adenylyltransferase (EC 2.7.7.27), encoded by KPN_03796.
- ADPglucose -> ADP + Glycogen C6H10O5 + H+ in the cytosol. glycogen synthase (ADPGlc) (EC 2.4.1.21), encoded by KPN_03795.
- Glycogen C6H10O5 + Phosphate -> D-Glucose 1-phosphate in the cytosol. glycogen phosphorylase, encoded by KPN_03787 or KPN_03794.
- branching glycogen -> Glycogen C6H10O5 in the cytosol. glycogen debranching enzyme (bglycogen -> glycogen) (EC 2.4.1.18), encoded by KPN_03797.